Transport in Clostridium botulinum A2 str. Kyoto
Subsystem of 536232.3 (emmamglass/PATHGENN), a genome-scale metabolic model of Clostridium botulinum A2 str. Kyoto. It holds 45 reactions.
The model file names no subsystems; reactions are grouped by the subsystem or pathway that their identifiers have in BiGG, VMH, KEGG or MetaCyc, so a group may be only a fragment of its pathway.

- L-Proline [extracellular] <=> L-Proline [cytosol]. L-proline transport via diffusion (extracellular to periplasm), no gene assigned.
- Citrulline [extracellular] <=> Citrulline [cytosol]. TRANS-RXN-227.cm, no gene assigned.
- Tetrathionate [extracellular] + methymenaquinol 7 [extracellular] <=> methylmenaquinone 7 [cytosol] + 2 H2S2O3 [cytosol]. Tetrathionate Reductase, no gene assigned.
- Trithionate [extracellular] + Ubiquinol-8 [extracellular] <=> Sulfite [cytosol] + H2S2O3 [cytosol] + Ubiquinone-8 [cytosol]. Trithionate Reductase, no gene assigned.
- Sulfite [extracellular] + H+ [extracellular] <=> H+ [cytosol] + Sulfite [cytosol]. sulfate transport exchange via proton symport, no gene assigned.
- Sulfite [extracellular] + 3 methymenaquinol 7 [extracellular] <=> 3 H2O [cytosol] + H2S [cytosol] + 3 methylmenaquinone 7 [cytosol]. Sulfite Reductase (methylmenaquinone), no gene assigned.
- Thiamin [extracellular] + H2O [extracellular] + ATP [cytosol] => ADP [cytosol] + Phosphate [cytosol] + H+ [cytosol] + Thiamin [cytosol]. Thiamine Transport Via Abc System (EC 7.6.2.p), no gene assigned.
- Mg [extracellular] <=> Mg [cytosol]. magnesium transport in/out via permease (no H+) (EC 1.A.35.-.-), no gene assigned.
- 2 L-Phenylalanine [extracellular] + 2 H+ [extracellular] <=> 2 L-Phenylalanine [cytosol] + 2 H+ [cytosol]. Cotransport of L-phenylalanine and H+, no gene assigned.
- D-fructose-6-phosphate [extracellular] + H+ [extracellular] <=> H+ [cytosol] + D-fructose-6-phosphate [cytosol]. D-Fructose 6-phosphate transport via proton symport, no gene assigned.
- D-fructose-6-phosphate [extracellular] + 2 Phosphate [extracellular] <=> 2 Phosphate [cytosol] + D-fructose-6-phosphate [cytosol]. Fructose-6-phosphate transport via phosphate antiport, no gene assigned.
- Inosine [extracellular] <=> Inosine [cytosol]. inosine transport via diffusion (extracellular to periplasm), no gene assigned.
- L-Tryptophan [extracellular] <=> L-Tryptophan [cytosol]. tryptophan uptake, no gene assigned.
- 2 H+ [extracellular] + 2 L-Histidine [extracellular] <=> 2 H+ [cytosol] + 2 L-Histidine [cytosol]. Cotransport of L-histidine and H+, no gene assigned.
- BIOT [extracellular] <=> BIOT [cytosol]. TRANS-RXN0-240.cp, no gene assigned.
- L-Tyrosine [extracellular] <=> L-Tyrosine [cytosol]. L-tyrosine transport via diffusion (extracellular to periplasm), no gene assigned.
- 2 Cl- [extracellular] + H+ [extracellular] <=> H+ [cytosol] + 2 Cl- [cytosol]. Chloride/Proton Antiport, no gene assigned.
- Riboflavin [extracellular] <=> Riboflavin [cytosol]. Riboflavin permease, no gene assigned.
- Phosphate [extracellular] + H2O [extracellular] + ATP [cytosol] => ADP [cytosol] + 2 Phosphate [cytosol] + H+ [cytosol]. Phosphate-Transporting Atpase (EC 3.6.3.27, 3.A.1.7.-, 7.3.2.1), no gene assigned.
- Deoxyuridine [extracellular] <=> Deoxyuridine [cytosol]. deoxyuridine transport via diffusion (extracellular to periplasm), no gene assigned.
- PAN [extracellular] <=> PAN [cytosol]. Pantothenate transport via diffusion (extracellular to periplasm), no gene assigned.
- 2 L-Methionine [extracellular] + 2 H+ [extracellular] <=> 2 L-Methionine [cytosol] + 2 H+ [cytosol]. Cotransport of L-methionine and H+, no gene assigned.
- Pyridoxol [extracellular] <=> Pyridoxol [cytosol]. Vitamin B6 Transport (Plasma Membrane), no gene assigned.
- 2 H+ [extracellular] + 2 L-Leucine [extracellular] <=> 2 H+ [cytosol] + 2 L-Leucine [cytosol]. Cotransport of L-leucine and H+, no gene assigned.
- Co2+ [extracellular] <=> Co2+ [cytosol]. cobalt (Co+2) transport via diffusion (extracellular to periplasm), no gene assigned.
- Ca2+ [extracellular] + H2O [extracellular] + ATP [cytosol] <=> ADP [cytosol] + Phosphate [cytosol] + Ca2+ [cytosol] + H+ [cytosol]. calcium efflux  via ABC system (EC 3.6.3.-, 3.6.3.8, 7.2.2.h), no gene assigned.
- Sulfate [extracellular] + 2 Na+ [extracellular] <=> Sulfate [cytosol] + 2 Na+ [cytosol]. sulfate transport via sodium symport, no gene assigned.
- 3 Ubiquinol-8 [extracellular] + H+ [extracellular] + Nitrite [extracellular] => 2 H2O [cytosol] + NH3 [cytosol] + 3 Ubiquinone-8 [cytosol]. nitrite Reductase (Ubiquinole-8, periplasm), no gene assigned.
- L-Valine [extracellular] + H2O [extracellular] + ATP [cytosol] => ADP [cytosol] + Phosphate [cytosol] + H+ [cytosol] + L-Valine [cytosol]. Nonpolar-Amino-Acid-Transporting Atpase (EC 3.6.3.22), no gene assigned.
- Thyminose [extracellular] + H2O [extracellular] + ATP [cytosol] => ADP [cytosol] + Phosphate [cytosol] + H+ [cytosol] + Thyminose [cytosol]. Monosaccharide-Transporting Atpase (EC 3.6.3.17), no gene assigned.
- 2 NADPH [cytosol] + O2 [cytosol] + 14 H+ [cytosol] => 2 H2O [extracellular] + 2 NADP [cytosol] + 12 H+ [extracellular]. Light_rxn_1, no gene assigned.
- Folate [extracellular] <=> Folate [cytosol]. Folate Transport (Plasma Membrane), no gene assigned.
- Mn2+ [extracellular] <=> Mn2+ [cytosol]. manganese transport in via permease (no H+), no gene assigned.
- Nicotinamide [extracellular] <=> Nicotinamide [cytosol]. Nicotinamide Transport, no gene assigned.
- H+ [extracellular] + L-Threonine [extracellular] <=> H+ [cytosol] + L-Threonine [cytosol]. Trans-Rxnbwi-115637.Ce.Maizeexp.Thr_Thr, no gene assigned.
- 2 L-Alanine [extracellular] + 2 H+ [extracellular] <=> 2 L-Alanine [cytosol] + 2 H+ [cytosol]. Cotransport of L-alanine and H+, no gene assigned.
- L-Arginine [extracellular] + L-Glutamine [extracellular] <=> L-Arginine [cytosol] + L-Glutamine [cytosol]. sodium independent glutamine/arginine exchange, no gene assigned.
- D-Glucose [extracellular] <=> D-Glucose [cytosol]. glucose transport via diffusion (extracellular to periplasm), no gene assigned.
- L-Isoleucine [extracellular] <=> L-Isoleucine [cytosol]. L-isoleucine transport via diffusion (extracellular to periplasm), no gene assigned.
- 2 L-Serine [extracellular] + 2 H+ [extracellular] <=> 2 L-Serine [cytosol] + 2 H+ [cytosol]. Cotransport of L-serine and H+, no gene assigned.
- L-Glutamate [extracellular] + L-Aspartate [extracellular] <=> L-Glutamate [cytosol] + L-Aspartate [cytosol]. aspartate-glutamate peroxisomal shuttle, no gene assigned.
- 2 H+ [extracellular] + 2 L-Cysteine [extracellular] <=> 2 H+ [cytosol] + 2 L-Cysteine [cytosol]. Cotransport of L-cysteine and H+, no gene assigned.
- L-Lysine [extracellular] + H+ [extracellular] <=> L-Lysine [cytosol] + H+ [cytosol]. L-Lysine Transport Out Via Proton Antiport Reversible, no gene assigned.
- 2 Glycine [extracellular] + 2 H+ [extracellular] <=> 2 Glycine [cytosol] + 2 H+ [cytosol]. Cotransport of L-glycine and H+, no gene assigned.
- H+ [extracellular] + L-Asparagine [extracellular] <=> H+ [cytosol] + L-Asparagine [cytosol]. Trans-Rxnbwi-115637.Ce.Maizeexp.Asn_Asn, no gene assigned.